Glycine, serine, alanine, and threonine metabolism in Lactobacillus casei UW4
Subsystem of AGORA2 Lactobacillus casei UW4, a genome-scale metabolic model of Lactobacillus casei UW4, version 2.01. It holds 15 reactions and 19 genes.
Reactions are grouped by the subsystem they have in other AGORA2 strains.

reaction | equation | compartment | EC | gene rule | PMID
ASPKi: aspartate kinase, irreversible | L-aspartate + ATP → 4-Phospho-L-aspartate + ADP | cytoplasm | - | 1051661.3.126.peg or 1051661.3.2080.peg | -
ASAD: aspartate-semialdehyde dehydrogenase | L-Aspartate 4-semialdehyde + Nicotinamide adenine dinucleotide phosphate + hydrogenphosphate ⇌ 4-Phospho-L-aspartate + proton + Nicotinamide adenine dinucleotide phosphate - reduced | cytoplasm | 1.2.1.11 | 1051661.3.128_2.peg | -
CHOLD: choline dehydrogenase | Choline + Nicotinamide adenine dinucleotide → betaine aldehyde + proton + Nicotinamide adenine dinucleotide - reduced | cytoplasm | 1.1.1.-, 1.1.1.1 | WP_003601452.1 or A3OG_RS0103345 or A3OG_RS0103910 | -
CYSTS2: L-Serine hydro-lyase (adding homocysteine) | Hydrogen sulfide + L-serine → L-cysteine + Water | cytoplasm | - | WP_003603806.1 or A3OG_RS0112985 | -
GCCb: glycine cleavage complex | S-Aminomethyldihydrolipoylprotein + 5,6,7,8-Tetrahydrofolate → Dihydrolipolprotein + 5,10-Methylenetetrahydrofolate + Ammonium | cytoplasm | 2.1.2.10 | (A3OG_RS0104170 and unknown gene) or WP_003602647.1 or A3OG_RS0102380 | -
GCCc: glycine-cleavage complex | Dihydrolipolprotein + Nicotinamide adenine dinucleotide → proton + Lipoylprotein + Nicotinamide adenine dinucleotide - reduced | cytoplasm | 1.8.1.4 | (unknown gene and A3OG_RS0104170) or (A3OG_RS0104170 and unknown genes | -
GHMT2r: Glycine Hydroxymethyltransferase, Reversible | L-serine + 5,6,7,8-Tetrahydrofolate ⇌ Glycine + Water + 5,10-Methylenetetrahydrofolate | cytoplasm | 2.1.2.1 | 1051661.3.1122.peg | -
GLYD: glycerate dehydrogenase | proton + 3-hydroxypyruvate + Nicotinamide adenine dinucleotide - reduced ⇌ D-glycerate + Nicotinamide adenine dinucleotide | cytoplasm | 1.1.1.29 | A3OG_RS0111865 or A3OG_RS0111865 or A3OG_RS0111865 | -
GLYDy: Glycerate dehydrogenase (NADP) | proton + 3-hydroxypyruvate + Nicotinamide adenine dinucleotide phosphate - reduced ⇌ D-glycerate + Nicotinamide adenine dinucleotide phosphate | cytoplasm | 1.1.1.79, 1.1.1.81 | A3OG_RS0111865 or A3OG_RS0111865 | -
HSDx: homoserine dehydrogenase (NADH) | L-homoserine + Nicotinamide adenine dinucleotide ⇌ L-Aspartate 4-semialdehyde + proton + Nicotinamide adenine dinucleotide - reduced | cytoplasm | 1.1.1.3 | 1051661.3.2079.peg | -
HSDy: homoserine dehydrogenase (NADPH) | L-homoserine + Nicotinamide adenine dinucleotide phosphate ⇌ L-Aspartate 4-semialdehyde + proton + Nicotinamide adenine dinucleotide phosphate - reduced | cytoplasm | 1.1.1.3 | 1051661.3.2079.peg | -
HSK: homoserine kinase | ATP + L-homoserine → ADP + proton + O-phosphonato-L-homoserine(2-) | cytoplasm | 2.7.1.39 | 1051661.3.2077_6.peg | -
THRS: Threonine Synthase | Water + O-phosphonato-L-homoserine(2-) → hydrogenphosphate + L-threonine | cytoplasm | 4.2.3.1 | 1051661.3.2078.peg | -
THRD_L: L-Threonine Deaminase | L-threonine → 2-Oxobutanoate + Ammonium | cytoplasm | 4.3.1.19 | 1051661.3.2110_2.peg | -
PGCDr: 3-Phospho-D-glycerateNAD+ 2-oxidoreductase | 3-Phospho-D-glycerate + Nicotinamide adenine dinucleotide ⇌ 3-phosphonatooxypyruvate(3-) + proton + Nicotinamide adenine dinucleotide - reduced | cytoplasm | 1.1.1.95 | 1051661.3.1421.peg or 1051661.3.2764.peg | -